Pathway: 2-Oxocarboxylic acid metabolism - Spirosoma montaniterrae
KEGG pathway smon01210
Organism: Spirosoma montaniterrae (Prokaryotes > Bacteria > Bacteroidota > Spirosoma)
Projected from a reference pathway through KEGG orthologs, so not all of it need apply to this organism.
Class: Pathway map

2-Oxocarboxylic acids, also called 2-oxo acids and alpha-keto acids, are the most elementary set of metabolites that includes pyruvate (2-oxopropanoate), 2-oxobutanoate, oxaloacetate (2-oxosuccinate) and 2-oxoglutarate. This diagram illustrates the architecture of chain extension and modification reaction modules for 2-oxocarboxylic acids. The chain extension module RM001 is a tricarboxylic pathway where acetyl-CoA derived carbon is used to extend the chain length by one. The chain modification modules RM002 (including RM032) and RM033, together with a reductive amination step (RC00006 or RC00036), generate basic and branched-chain amino acids, respectively. The modification module RM030 is used in the biosynthesis of glucosinolates, a class of plant secondary metabolites, for conversion to oxime followed by addition of thio-glucose moiety. Furthermore, the chain extension from 2-oxoadipate to 2-oxosuberate is followed by coenzyme B biosynthesis in methonogenic archaea.

Citrate cycle, first carbon oxidation, oxaloacetate => 2-oxoglutarate (module M00010, complete in this genome):
(1) Oxaloacetate + Acetyl-CoA => Citrate. Citrate + CoA <=> Acetyl-CoA + H2O + Oxaloacetate (R00351, EC 2.3.3.1). Catalysed by citrate synthase: gltA (AWR27_17085).
(2) Citrate => Isocitrate. Citrate <=> cis-Aconitate + H2O (R01325, EC 4.2.1.3). Catalysed by aconitate hydratase A / 2-methylisocitrate dehydratase: AWR27_05365. Then: Isocitrate <=> cis-Aconitate + H2O (R01900, EC 4.2.1.3). Catalysed by aconitate hydratase A / 2-methylisocitrate dehydratase: AWR27_05365. Alternatively: Citrate <=> Isocitrate (R01324, EC 4.2.1.3). Catalysed by aconitate hydratase A / 2-methylisocitrate dehydratase: AWR27_05365.
(3) Isocitrate => 2-Oxoglutarate. Isocitrate + NADP+ <=> Oxalosuccinate + NADPH + H+ (R01899, EC 1.1.1.42). Catalysed by isocitrate dehydrogenase: AWR27_09490, AWR27_13450. Then: Oxalosuccinate <=> 2-Oxoglutarate + CO2 (R00268, EC 1.1.1.42). Catalysed by isocitrate dehydrogenase: AWR27_09490, AWR27_13450. Alternatively: Isocitrate + NADP+ <=> 2-Oxoglutarate + CO2 + NADPH + H+ (R00267, EC 1.1.1.42). Catalysed by isocitrate dehydrogenase: AWR27_09490, AWR27_13450.

Valine/isoleucine biosynthesis, pyruvate => valine / 2-oxobutanoate => isoleucine (module M00019, partly present):
(1) Pyruvate => (S)-2-Acetolactate. (S)-2-Acetolactate + CO2 <=> 2 Pyruvate (R00226, EC 2.2.1.6). Catalysed by acetolactate synthase I/II/III large subunit: AWR27_17235; acetolactate synthase I/III small subunit: AWR27_17230.
(2) (S)-2-Acetolactate <=> 3-Hydroxy-3-methyl-2-oxobutanoic acid (R05071, EC 1.1.1.86). Catalysed by ketol-acid reductoisomerase: AWR27_17225.
(3) 3-Hydroxy-3-methyl-2-oxobutanoic acid => (R)-2,3-Dihydroxy-3-methylbutanoate. (R)-2,3-Dihydroxy-3-methylbutanoate + NADP+ <=> 3-Hydroxy-3-methyl-2-oxobutanoic acid + NADPH + H+ (R04440, EC 1.1.1.86). Catalysed by ketol-acid reductoisomerase: AWR27_17225.
  Alternative to steps 2-3: (S)-2-Acetolactate => (R)-2,3-Dihydroxy-3-methylbutanoate. (R)-2,3-Dihydroxy-3-methylbutanoate + NADP+ <=> (S)-2-Acetolactate + NADPH + H+ (R04439, EC 1.1.1.86). Catalysed by ketol-acid reductoisomerase: AWR27_17225.
(4) (R)-2,3-Dihydroxy-3-methylbutanoate => 3-Methyl-2-oxobutanoic acid. (R)-2,3-Dihydroxy-3-methylbutanoate <=> 3-Methyl-2-oxobutanoic acid + H2O (R04441, EC 4.2.1.9). Catalysed by dihydroxy-acid dehydratase: AWR27_17260.
(5) 3-Methyl-2-oxobutanoic acid <=> L-Valine. Reaction R01214. No gene is listed for this step.
(6) New starting compound: 2-Oxobutanoate => (S)-2-Aceto-2-hydroxybutanoate. Pyruvate + 2-Oxobutanoate <=> (S)-2-Aceto-2-hydroxybutanoate + CO2 (R08648, EC 2.2.1.6). Catalysed by acetolactate synthase I/II/III large subunit: AWR27_17235; acetolactate synthase I/III small subunit: AWR27_17230.
(7) (S)-2-Aceto-2-hydroxybutanoate <=> (R)-3-Hydroxy-3-methyl-2-oxopentanoate (R05069, EC 1.1.1.86). Catalysed by ketol-acid reductoisomerase: AWR27_17225.
(8) (R)-3-Hydroxy-3-methyl-2-oxopentanoate => (R)-2,3-Dihydroxy-3-methylpentanoate. (R)-2,3-Dihydroxy-3-methylpentanoate + NADP+ <=> (R)-3-Hydroxy-3-methyl-2-oxopentanoate + NADPH + H+ (R05068, EC 1.1.1.86). Catalysed by ketol-acid reductoisomerase: AWR27_17225.
(9) (R)-2,3-Dihydroxy-3-methylpentanoate => (S)-3-Methyl-2-oxopentanoic acid. (R)-2,3-Dihydroxy-3-methylpentanoate <=> (S)-3-Methyl-2-oxopentanoic acid + H2O (R05070, EC 4.2.1.9). Catalysed by dihydroxy-acid dehydratase: AWR27_17260.
(10) (S)-3-Methyl-2-oxopentanoic acid <=> L-Isoleucine. Reaction R02199. No gene is listed for this step.

Ornithine biosynthesis, glutamate => ornithine (module M00028, partly present):
(1) L-Glutamate => N-Acetyl-L-glutamate. Reaction R00259. No gene is listed for this step.
(2) N-Acetyl-L-glutamate => N-Acetyl-L-glutamate 5-phosphate. ATP + N-Acetyl-L-glutamate <=> ADP + N-Acetyl-L-glutamate 5-phosphate (R02649, EC 2.7.2.8). Catalysed by acetylglutamate kinase: AWR27_02960.
(3) N-Acetyl-L-glutamate 5-phosphate => N-Acetyl-L-glutamate 5-semialdehyde. N-Acetyl-L-glutamate 5-semialdehyde + Orthophosphate + NADP+ <=> N-Acetyl-L-glutamate 5-phosphate + NADPH + H+ (R03443, EC 1.2.1.38). Catalysed by N-acetyl-gamma-glutamyl-phosphate reductase: AWR27_14355.
(4) N-Acetyl-L-glutamate 5-semialdehyde => N-Acetylornithine. N-Acetylornithine + 2-Oxoglutarate <=> N-Acetyl-L-glutamate 5-semialdehyde + L-Glutamate (R02283, EC 2.6.1.11). Catalysed by acetylornithine/N-succinyldiaminopimelate aminotransferase: AWR27_02945.
(5) N-Acetylornithine => L-Ornithine. N-Acetylornithine + H2O <=> Acetate + L-Ornithine (R00669, EC 3.5.1.16). Catalysed by acetylornithine deacetylase: AWR27_03160.

Isoleucine biosynthesis, pyruvate => 2-oxobutanoate (module M00535, partly present):
(1) Pyruvate => (R)-2-Methylmalate. Acetyl-CoA + Pyruvate + H2O <=> (R)-2-Methylmalate + CoA (R07399, EC 2.3.3.21). Catalysed by (R)-citramalate synthase: AWR27_23715.
(2) (R)-2-Methylmalate => 2-Methylmaleate. (R)-2-Methylmalate <=> 2-Methylmaleate + H2O (R03896, EC 4.2.1.35). Catalysed by 3-isopropylmalate/(R)-2-methylmalate dehydratase large subunit: AWR27_23705; 3-isopropylmalate/(R)-2-methylmalate dehydratase small subunit: AWR27_23710.
(3) 2-Methylmaleate => D-erythro-3-Methylmalate. 2-Methylmaleate + H2O <=> D-erythro-3-Methylmalate (R03898, EC 4.2.1.35). Catalysed by 3-isopropylmalate/(R)-2-methylmalate dehydratase large subunit: AWR27_23705; 3-isopropylmalate/(R)-2-methylmalate dehydratase small subunit: AWR27_23710.
(4) D-erythro-3-Methylmalate => 2-Oxobutanoate. Reaction R00994. No gene is listed for this step.

Further reactions:
  alpha-Isopropylmalate => 2-Isopropylmaleate. alpha-Isopropylmalate <=> 2-Isopropylmaleate + H2O (R03968, EC 4.2.1.33). Catalysed by 3-isopropylmalate/(R)-2-methylmalate dehydratase large subunit: AWR27_23705; 3-isopropylmalate/(R)-2-methylmalate dehydratase small subunit: AWR27_23710.
  2-Isopropylmaleate => (2R,3S)-3-Isopropylmalate. (2R,3S)-3-Isopropylmalate <=> 2-Isopropylmaleate + H2O (R04001, EC 4.2.1.33). Catalysed by 3-isopropylmalate/(R)-2-methylmalate dehydratase large subunit: AWR27_23705; 3-isopropylmalate/(R)-2-methylmalate dehydratase small subunit: AWR27_23710.
  L-Aspartate => 4-Phospho-L-aspartate. ATP + L-Aspartate <=> ADP + 4-Phospho-L-aspartate (R00480, EC 2.7.2.4). Catalysed by aspartate kinase: AWR27_20955, AWR27_21905.
  4-Phospho-L-aspartate => L-Aspartate 4-semialdehyde. L-Aspartate 4-semialdehyde + Orthophosphate + NADP+ <=> 4-Phospho-L-aspartate + NADPH + H+ (R02291, EC 1.2.1.11). Catalysed by aspartate-semialdehyde dehydrogenase: AWR27_17420.
  2-Oxoglutarate <=> L-Glutamate. L-Alanine + 2-Oxoglutarate <=> Pyruvate + L-Glutamate (R00258, EC 2.6.1.2). Catalysed by alanine-synthesizing transaminase: AWR27_09260.
  Links 2-Oxoglutarate + L-Phenylalanine and L-Glutamate + Phenylpyruvate. L-Phenylalanine + 2-Oxoglutarate <=> Phenylpyruvate + L-Glutamate (R00694, EC 2.6.1.1). Catalysed by aspartate aminotransferase: AWR27_19345.
  Links 2-Oxoglutarate + L-Tyrosine and L-Glutamate + 3-(4-Hydroxyphenyl)pyruvate. L-Tyrosine + 2-Oxoglutarate <=> 3-(4-Hydroxyphenyl)pyruvate + L-Glutamate (R00734, EC 2.6.1.1). Catalysed by aspartate aminotransferase: AWR27_19345.
  2-Oxoglutarate => Succinyl-CoA. 2-Oxoglutarate + CoA + NAD+ <=> Succinyl-CoA + CO2 + NADH + H+ (R08549, EC 1.2.1.105). Catalysed by 2-oxoglutarate dehydrogenase E1 component: AWR27_17145; dihydrolipoyl dehydrogenase: AWR27_23475, AWR27_24485; 2-oxoglutarate dehydrogenase E2 component (dihydrolipoamide succinyltransferase): AWR27_05745, AWR27_17140.
  2-Oxoadipate => Glutaryl-CoA. 2-Oxoadipate + CoA + NAD+ <=> Glutaryl-CoA + CO2 + NADH + H+ (R01933, EC 1.2.1.-). Catalysed by dihydrolipoyl dehydrogenase: AWR27_23475, AWR27_24485; 2-oxoglutarate dehydrogenase E2 component (dihydrolipoamide succinyltransferase): AWR27_05745, AWR27_17140.
  Pyruvate => Acetyl-CoA. Pyruvate + CoA + NAD+ <=> Acetyl-CoA + CO2 + NADH + H+ (R00209, EC 1.2.1.104). Catalysed by pyruvate dehydrogenase E1 component subunit alpha: AWR27_20680; pyruvate dehydrogenase E1 component subunit beta: AWR27_20915; dihydrolipoyl dehydrogenase: AWR27_23475, AWR27_24485; pyruvate dehydrogenase E2 component (dihydrolipoyllysine-residue acetyltransferase): AWR27_08330.
  3-Methyl-2-oxobutanoic acid => 2-Methylpropanoyl-CoA. 3-Methyl-2-oxobutanoic acid + CoA + NAD+ <=> 2-Methylpropanoyl-CoA + CO2 + NADH + H+ (R01210, EC 1.2.1.25). Catalysed by dihydrolipoyl dehydrogenase: AWR27_23475, AWR27_24485.
  (S)-3-Methyl-2-oxopentanoic acid => (S)-2-Methylbutanoyl-CoA. (S)-3-Methyl-2-oxopentanoic acid + CoA + NAD+ <=> (S)-2-Methylbutanoyl-CoA + CO2 + NADH + H+ (R03171, EC 1.2.1.25). Catalysed by dihydrolipoyl dehydrogenase: AWR27_23475, AWR27_24485.
  Oxaloacetate <=> L-Aspartate. L-Aspartate + 2-Oxoglutarate <=> Oxaloacetate + L-Glutamate (R00355, EC 2.6.1.1). Catalysed by aspartate aminotransferase: AWR27_19345.
  alpha-Isopropylmalate => (2R,3S)-3-Isopropylmalate. (2R,3S)-3-Isopropylmalate <=> alpha-Isopropylmalate (R10170, EC 4.2.1.33). Catalysed by 3-isopropylmalate/(R)-2-methylmalate dehydratase large subunit: AWR27_23705; 3-isopropylmalate/(R)-2-methylmalate dehydratase small subunit: AWR27_23710.
  4-Methyl-2-oxopentanoate => 3-Methylbutanoyl-CoA. 4-Methyl-2-oxopentanoate + CoA + NAD+ <=> 3-Methylbutanoyl-CoA + CO2 + NADH + H+ (R01651, EC 1.2.1.25). Catalysed by dihydrolipoyl dehydrogenase: AWR27_23475, AWR27_24485.
  2-(2'-Methylthio)ethylmalic acid <=> 3-(2'-Methylthio)ethylmalic acid (R08620, EC 4.2.1.170). Catalysed by 3-isopropylmalate/(R)-2-methylmalate dehydratase large subunit: AWR27_23705.
  2-(3'-Methylthio)propylmalic acid <=> 3-(3'-Methylthio)propylmalic acid (R08624, EC 4.2.1.170). Catalysed by 3-isopropylmalate/(R)-2-methylmalate dehydratase large subunit: AWR27_23705.
  2-(4'-Methylthio)butylmalic acid <=> 3-(4'-Methylthio)butylmalic acid (R08628, EC 4.2.1.170). Catalysed by 3-isopropylmalate/(R)-2-methylmalate dehydratase large subunit: AWR27_23705.
  2-(5'-Methylthio)pentylmalic acid <=> 3-(5'-Methylthio)pentylmalic acid (R08634, EC 4.2.1.170). Catalysed by 3-isopropylmalate/(R)-2-methylmalate dehydratase large subunit: AWR27_23705.
  2-(6'-Methylthio)hexylmalic acid <=> 3-(6'-Methylthio)hexylmalic acid (R08641, EC 4.2.1.170). Catalysed by 3-isopropylmalate/(R)-2-methylmalate dehydratase large subunit: AWR27_23705.
  2-(7'-Methylthio)heptylmalic acid <=> 3-(7'-Methylthio)heptylmalic acid (R08645, EC 4.2.1.170). Catalysed by 3-isopropylmalate/(R)-2-methylmalate dehydratase large subunit: AWR27_23705.

Modules complete in this genome:
  Citrate cycle, first carbon oxidation, oxaloacetate => 2-oxoglutarate (M00010)
  Citrate cycle, second carbon oxidation, 2-oxoglutarate => oxaloacetate (M00011)
  Pyruvate oxidation, pyruvate => acetyl-CoA (M00307)

Related pathways:
  Citrate cycle (TCA cycle); Arginine biosynthesis; Alanine, aspartate and glutamate metabolism; Glycine, serine and threonine metabolism; Cysteine and methionine metabolism; Valine, leucine and isoleucine biosynthesis; Lysine biosynthesis; Lysine degradation; Pyruvate metabolism; Propanoate metabolism; Methane metabolism
